Model Exported from COBRA Toolbox (muratakdogan06/Surrogate-guided-MOBO-for-PHB-production): Exchange reaction
Organism: an organism or community that the file does not name
184 reactions and 2 genes.

- Phosphoenolpyruvate [cytosol] + Salicin_e [extracellular] -> Pyruvate [cytosol] + Salicin6-phosphate [cytosol]. Protein-N(pai)-phosphohistidine:sugar N(pai)-phosphotransferase (EC 2.7.1.0), encoded by COBRAProtein246 [BMD_4004].
- 2,3-CyclicGMP [cytosol] <-> 2,3-CyclicGMP [extracellular]. 2,3-Cyclic GMP transport, no gene assigned.
- Phosphoenolpyruvate [cytosol] + D-Glucose_e [extracellular] -> Pyruvate [cytosol] + D-Glucose6-phosphate [cytosol]. PTS system, glucose-specific IIA component (EC 2.7.1.199), encoded by COBRAProtein809 [BMD_1282] or COBRAProtein246 [BMD_4004].
Boundary reactions, extracellular, leaves the system: Arbutin_e; UDP-N-acetyl-D-mannosaminouronate; N-Acetylmuramate_e; gly-asp-L_e; ala-L-asp-L_e; ala-L-Thr-L_e; gly-pro-L_e; gly-asn-L_e; Gly-Met_e; met-L-ala-L_e; Ala-Leu_e; Gly-Tyr_e; Gly-Cys_e; gly-glu-L_e; ala-L-glu-L_e; Gly-Gln_e; Ala-Gln_e; Ala-His_e; L-alanylglycine_e; Gly-Phe_e; Gly-Leu_e; Taurine_e; Maltose_e; L-Arabinose_e; Lactose_e; sn-Glycerol3-phosphate_e; D-Ribose_e; Thiosulfate_e; Glycinebetaine; L-Proline_e; Choline; D-Methionine_e; Zinc_e; Ferrichrome_e; Methanesulfonicacid_e; butanesulfonate_e; hexanesulfonate_e; ethanesulfonate_e; Sulfoacetate_e; Spermidine_e; Putrescine_e; Co2+_e; D-Fructose_e; Mannitol_e; N-Acetyl-D-glucosamine_e; alpha,alpha-Trehalose_e; CO2_e; Urea_e; chromate_e; arsenite; nitrogen; Diphosphate_e; Nitrite_e; Nitrate_e; Formate_e; L-Lactate_e; Acetoacetate_e; Butanoicacid_e; Acetate; (R)-Acetoin; (R,R)-2,3-Butanediol; Melibiose_e; Glycerol_e; D-Galactose_e; myo-Inositol; D-Xylose_e; D-Gluconicacid; D-glucaricacid; D-Galacturonate_e; D-Galactonate_e; D-Mannose_e; Allantoin_e; Chorismate; Folate; Glutathione_e; Ethanol; cellobiose; L-sorbose_e; gentiobiose; Raffinose; D-erythrose; 4-Aminobutanoate; Pyruvate; Citrate_e; (S)-Malate_e; Succinate_e; Fumarate_e; Oxaloacetate; 2-Oxoglutarate_e; Glycine_e; L-Alanine_e; D-Alanine_e; L-Lysine_e; L-Aspartate_e; D-Serine_e; L-Glutamate_e; L-Glutamine_e; L-Cysteine; L-Histidine; L-Asparagine; L-Arginine_e; L-Ornithine_e; L-Isoleucine_e; L-Leucine_e; L-Valine_e; L-Threonine; L-Serine_e; L-Phenylalanine; L-Tyrosine; L-Tryptophan_e; Uracil_e; Deoxyadenosine_e; Xanthine_e; Cytidine_e; Uridine_e; Deoxyuridine_e; Deoxyinosine_e; Thymidine_e; Adenosine_e; Guanine; Inosine_e; Deoxyguanosine_e; Deoxycytidine_e; UDP-N-acetylmuramoyl-L-alanyl-D-glutamyl-meso-2,6-diaminopimeloyl-D-alanyl-D-alanine; Orotidine5-phosphate; Cytosine_e; Thymine; Adenine; Guanosine; Hypoxanthine_e; Nicotinate; Biotin_e; Riboflavin_e; Cobamidecoenzyme; Orotate; Malonate_e; FMN; Thiamine_e; Phenylpyruvate; cellotriose; Mercaptopyruvate; turanose; Ethanolamine; Sucrose_e; (R)-Malate_e; Stachyose; N-Acetyl-D-mannosamine; D-Sorbitol; D-Fructose6-phosphate; D-Glucono-1,5-lactone.
Boundary reactions, extracellular, leaves the system: D-Glucuronate; Quinate_e; 2-Oxobutanoate_e; Propanoate_e; 2-Hydroxybutyrate_e; (R)-3-Hydroxybutanoate_e; Dextrin_e; 2-Methyl-3-oxopropanoate_e; Methyl beta-D-galactoside_e; Salicyl alcohol_e; 5-Oxoproline_e; L-Methionine_e; Shikimate_e; Starch_e; HCN.
Boundary reactions, extracellular, both ways: D-Glucose_e; Sulfate_e; Sodium_e; Calcium_e; H2O_e; O2_e; Ammonia; Potassium_e; Magnesium_e; Fe2+_e; H+_e; Orthophosphate_e; methanol_e; Formamide_e; Shikimate3-phosphate_e.
Boundary reactions, cytosol, leaves the system: (4S)-4,5-Dihydroxypentan-2,3-dione.